Cardiolipin Biosynthesis CL(16:1(9Z)/14:0/16:0/16:0) (SMP0283677)

Organism: Mus musculus
Category: Metabolite Pathway / Metabolic

Summary
Cardiolipin (CL) is an important component of the inner mitochondrial membrane where it constitutes about 20% of the total lipid composition. It is essential for the optimal function of numerous enzymes that are involved in mitochondrial energy metabolism (Wikipedia). Cardiolipin biosynthesis occurs mainly in the mitochondria, but there also exists an alternative synthesis route for CDP-diacylglycerol that takes place in the endoplasmic reticulum. This second route may supplement this pathway. All membrane-localized enzymes are coloured dark green in the image. First, dihydroxyacetone phosphate (or glycerone phosphate) from glycolysis is used by the cytosolic enzyme glycerol-3-phosphate dehydrogenase [NAD(+)] to synthesize sn-glycerol 3-phosphate. Second, the mitochondrial outer membrane enzyme glycerol-3-phosphate acyltransferase esterifies an acyl-group to the sn-1 position of sn-glycerol 3-phosphate to form 1-acyl-sn-glycerol 3-phosphate (lysophosphatidic acid or LPA). Third, the enzyme 1-acyl-sn-glycerol-3-phosphate acyltransferase converts LPA into phosphatidic acid (PA or 1,2-diacyl-sn-glycerol 3-phosphate) by esterifying an acyl-group to the sn-2 position of the glycerol backbone. PA is then transferred to the inner mitochondrial membrane to continue cardiolipin synthesis. Fourth, magnesium-dependent phosphatidate cytidylyltransferase catalyzes the conversion of PA into CDP-diacylglycerol. Fifth, CDP-diacylglycerol--glycerol-3-phosphate 3-phosphatidyltransferase synthesizes phosphatidylglycerophosphate (PGP). Sixth, phosphatidylglycerophosphatase and protein-tyrosine phosphatase dephosphorylates PGP to form phosphatidylglycerol (PG). Last, cardiolipin synthase catalyzes the synthesis of cardiolipin by transferring a phosphatidyl group from a second CDP-diacylglycerol to PG. It requires a divalent metal cation cofactor.

Reactions among these elements
1. Dihydroxyacetone phosphate + NADH => Glycerol 3-phosphate + NAD; catalysed by Glycerol-3-phosphate dehydrogenase [NAD(+)], cytoplasmic (Gpd1)

Proteins
Glycerol-3-phosphate dehydrogenase [NAD(+)], cytoplasmic (Gpd1, P13707); Glycerol-3-phosphate dehydrogenase [NAD(+)], cytoplasmic (Gpd1, Q5DTS5); 1-Acyl-sn-glycerol-3-phosphate acyltransferase epsilon (Agpat5, Q9D1E8); 1-acyl-sn-glycerol-3-phosphate acyltransferase epsilon (Agpat5, Q8CGN6); Phosphatidate cytidylyltransferase 2 (Cds2, Q99L43); Phosphatidate cytidylyltransferase 2 (Cds2, Q6NSU1); CDP-diacylglycerol--glycerol-3-phosphate 3-phosphatidyltransferase, mitochondrial (Pgs1, Q8BHF7); CDP-diacylglycerol--glycerol-3-phosphate 3-phosphatidyltransferase, mitochondrial (Pgs1, Q8R4R7); Phosphatidylglycerophosphatase and protein-tyrosine phosphatase 1 (Ptpmt1, Q66GT5); Phosphatidylglycerophosphatase and protein-tyrosine phosphatase 1 (Ptpmt1, Q9D622); Glycerol-3-phosphate acyltransferase; Cardiolipin synthase

Genes in the diagram
Gpam, Crls1

Metabolites
CDP-DG(16:0/16:0); CDP-DG(16:1(9Z)/14:0); Coenzyme A; Cytidine monophosphate; Cytidine triphosphate; Dihydroxyacetone phosphate; Glycerol 3-phosphate; Hydrogen Ion; LysoPA(16:1(9Z)/0:0); NAD; NADH; PA(16:1(9Z)/14:0); PG(16:0/16:0); PGP(16:1(9Z)/14:0); Phosphate; Pyrophosphate; Tetradecanoyl-CoA ; Water

References
PMID 3027100, PMID 3755721, PMID 3015943, PMID 1721057, PMID 16682971, PMID 16141072